Glycerophospholipid metabolism in Escherichia coli str. K-12 substr. MG1655
Subsystem of EX_acgam_e13.33-EX_phe__L_e15.0Context_Model (extrevaro/e-merlin), a genome-scale metabolic model of Escherichia coli str. K-12 substr. MG1655. It holds 39 reactions and 11 genes.
The model file names no subsystems; reactions are grouped by the subsystem or pathway that their identifiers have in BiGG, VMH, KEGG or MetaCyc, so a group may be only a fragment of its pathway.

1. Glycerol-3-phosphate acyltransferase (C16:0), EC 2.3.1.15
   Glycerol 3-phosphate + Palmitoyl-ACP (n-C16:0ACP) -> 1-hexadecanoyl-sn-glycerol 3-phosphate + Acyl carrier protein  (cytosol)
   Genes: acpP [b1094] and plsB [b4041]

2. 1-hexadecanoyl-sn-glycerol 3-phosphate O-acyltransferase (n-C16:0), EC 2.3.1.51
   1-hexadecanoyl-sn-glycerol 3-phosphate + Palmitoyl-ACP (n-C16:0ACP) -> Acyl carrier protein + 1,2-dihexadecanoyl-sn-glycerol 3-phosphate  (cytosol)
   Genes: plsC [b3018]

3. CDP-diacylglycerol synthetase (n-C16:0), EC 2.7.7.41
   CTP C9H12N3O14P3 + H+ + 1,2-dihexadecanoyl-sn-glycerol 3-phosphate -> CDP-1,2-dihexadecanoylglycerol + Diphosphate  (cytosol)
   Genes: cdsA [b0175]

4. Phosphatidylglycerol synthase (n-C16:0), EC 2.7.8.5
   CDP-1,2-dihexadecanoylglycerol + Glycerol 3-phosphate -> CMP C9H12N3O8P + H+ + Phosphatidylglycerophosphate (dihexadecanoyl, n-C16:0)  (cytosol)
   Genes: pgsA [b1912]

5. Phosphatidylglycerol phosphate phosphatase (n-C16:0), EC 3.1.3.27
   H2O + Phosphatidylglycerophosphate (dihexadecanoyl, n-C16:0) -> Phosphatidylglycerol (dihexadecanoyl, n-C16:0) + Phosphate  (cytosol)
   Genes: pgpA [b0418] or pgpB [b1278]

6. Phosphatidylserine syntase (n-C16:0), EC 2.7.8.8
   CDP-1,2-dihexadecanoylglycerol + L-Serine -> CMP C9H12N3O8P + H+ + Phosphatidylserine (dihexadecanoyl, n-C16:0)  (cytosol)
   Genes: pssA [b2585]

7. Phosphatidylserine decarboxylase (n-C16:0), EC 4.1.1.65
   H+ + Phosphatidylserine (dihexadecanoyl, n-C16:0) -> CO2 + Phosphatidylethanolamine (dihexadecanoyl, n-C16:0)  (cytosol)
   Genes: psd [b4160]

8. Glycerol-3-phosphate acyltransferase (C16:1), EC 2.3.1.15
   Glycerol 3-phosphate + Cis-hexadec-9-enoyl-[acyl-carrier protein] (n-C16:1) -> 1-hexadec-9-enoyl-sn-glycerol 3-phosphate + Acyl carrier protein  (cytosol)
   Genes: acpP [b1094] and plsB [b4041]

9. 1-hexadec-7-enoyl-sn-glycerol 3-phosphate O-acyltransferase (n-C16:1), EC 2.3.1.51
   1-hexadec-9-enoyl-sn-glycerol 3-phosphate + Cis-hexadec-9-enoyl-[acyl-carrier protein] (n-C16:1) -> Acyl carrier protein + 1,2-dihexadec-9-enoyl-sn-glycerol 3-phosphate  (cytosol)
   Genes: plsC [b3018]

10. CDP-diacylglycerol synthetase (n-C16:1), EC 2.7.7.41
   CTP C9H12N3O14P3 + H+ + 1,2-dihexadec-9-enoyl-sn-glycerol 3-phosphate -> CDP-1,2-dihexadec-9-enoylglycerol + Diphosphate  (cytosol)
   Genes: cdsA [b0175]

11. Phosphatidylglycerol synthase (n-C16:1), EC 2.7.8.5
   CDP-1,2-dihexadec-9-enoylglycerol + Glycerol 3-phosphate -> CMP C9H12N3O8P + H+ + Phosphatidylglycerophosphate (dihexadec-9-enoyl, n-C16:1)  (cytosol)
   Genes: pgsA [b1912]

12. Phosphatidylglycerol phosphate phosphatase (n-C16:1), EC 3.1.3.27
   H2O + Phosphatidylglycerophosphate (dihexadec-9-enoyl, n-C16:1) -> Phosphatidylglycerol (dihexadec-9-enoyl, n-C16:1) + Phosphate  (cytosol)
   Genes: pgpA [b0418] or pgpB [b1278]

13. Phosphatidylserine syntase (n-C16:1), EC 2.7.8.8
   CDP-1,2-dihexadec-9-enoylglycerol + L-Serine -> CMP C9H12N3O8P + H+ + Phosphatidylserine (dihexadec-9-enoyl, n-C16:1)  (cytosol)
   Genes: pssA [b2585]

14. Phosphatidylserine decarboxylase (n-C16:1), EC 4.1.1.65
   H+ + Phosphatidylserine (dihexadec-9-enoyl, n-C16:1) -> CO2 + Phosphatidylethanolamine (dihexadec-9enoyl, n-C16:1)  (cytosol)
   Genes: psd [b4160]

15. Glycerol-3-phosphate acyltransferase (C18:1), EC 2.3.1.15
   Glycerol 3-phosphate + Cis-octadec-11-enoyl-[acyl-carrier protein] (n-C18:1) -> 1-octadec-11-enoyl-sn-glycerol 3-phosphate + Acyl carrier protein  (cytosol)
   Genes: acpP [b1094] and plsB [b4041]

16. 1-octadec-7-enoyl-sn-glycerol 3-phosphate O-acyltransferase (n-C18:1), EC 2.3.1.51
   1-octadec-11-enoyl-sn-glycerol 3-phosphate + Cis-octadec-11-enoyl-[acyl-carrier protein] (n-C18:1) -> Acyl carrier protein + 1,2-dioctadec-11-enoyl-sn-glycerol 3-phosphate  (cytosol)
   Genes: plsC [b3018]

17. CDP-diacylglycerol synthetase (n-C18:1), EC 2.7.7.41
   CTP C9H12N3O14P3 + H+ + 1,2-dioctadec-11-enoyl-sn-glycerol 3-phosphate -> CDP-1,2-dioctadec-11-enoylglycerol + Diphosphate  (cytosol)
   Genes: cdsA [b0175]

18. Phosphatidylglycerol synthase (n-C18:1), EC 2.7.8.5
   CDP-1,2-dioctadec-11-enoylglycerol + Glycerol 3-phosphate -> CMP C9H12N3O8P + H+ + Phosphatidylglycerophosphate (dioctadec-11-enoyl, n-C18:1)  (cytosol)
   Genes: pgsA [b1912]

19. Phosphatidylglycerol phosphate phosphatase (n-C18:1), EC 3.1.3.27
   H2O + Phosphatidylglycerophosphate (dioctadec-11-enoyl, n-C18:1) -> Phosphatidylglycerol (dioctadec-11-enoyl, n-C18:1) + Phosphate  (cytosol)
   Genes: pgpA [b0418] or pgpB [b1278]

20. Phosphatidylserine syntase (n-C18:1), EC 2.7.8.8
   CDP-1,2-dioctadec-11-enoylglycerol + L-Serine -> CMP C9H12N3O8P + H+ + Phosphatidylserine (dioctadec-11-enoyl, n-C18:1)  (cytosol)
   Genes: pssA [b2585]

21. Phosphatidylserine decarboxylase (n-C18:1), EC 4.1.1.65
   H+ + Phosphatidylserine (dioctadec-11-enoyl, n-C18:1) -> CO2 + Phosphatidylethanolamine (dioctadec-11-enoyl, n-C18:1)  (cytosol)
   Genes: psd [b4160]

22. Phosphatidylglycerol phosphate phosphatase (n-C14:0), EC 3.1.3.27
   H2O + Phosphatidylglycerophosphate (didodecanoyl, n-C12:0) -> Phosphatidylglycerol (didodecanoyl, n-C12:0) + Phosphate  (cytosol)
   Genes: pgpA [b0418] or pgpB [b1278]

23. Phosphatidylglycerol phosphate phosphatase (periplasm, n-C14:0), EC 3.1.3.27
   H2O + Phosphatidylglycerophosphate (didodecanoyl, n-C12:0) -> Phosphatidylglycerol (didodecanoyl, n-C12:0) + Phosphate  (periplasm)
   Genes: pgpA [b0418] or pgpB [b1278]

24. Phosphatidylglycerol phosphate phosphatase (n-C14:0)
   H2O + Phosphatidylglycerophosphate (ditetradecanoyl, n-C14:0) -> Phosphatidylglycerol (ditetradecanoyl, n-C14:0) + Phosphate  (cytosol)
   Genes: pgpA [b0418] or pgpB [b1278]

25. Phosphatidylglycerol phosphate phosphatase (periplasm, n-C14:0)
   H2O + Phosphatidylglycerophosphate (ditetradecanoyl, n-C14:0) -> Phosphatidylglycerol (ditetradecanoyl, n-C14:0) + Phosphate  (periplasm)
   Genes: pgpA [b0418] or pgpB [b1278]

26. Phosphatidylglycerol phosphate phosphatase (n-C14:1)
   H2O + Phosphatidylglycerophosphate (ditetradec-7-enoyl, n-C14:1) -> Phosphatidylglycerol (ditetradec-7-enoyl, n-C14:1) + Phosphate  (cytosol)
   Genes: pgpA [b0418] or pgpB [b1278]

27. Phosphatidylglycerol phosphate phosphatase (periplasm, n-C14:1)
   H2O + Phosphatidylglycerophosphate (ditetradec-7-enoyl, n-C14:1) -> Phosphatidylglycerol (ditetradec-7-enoyl, n-C14:1) + Phosphate  (periplasm)
   Genes: pgpA [b0418] or pgpB [b1278]

28. Phosphatidylglycerol phosphate phosphatase (periplasm, n-C16:0), EC 3.1.3.27
   H2O + Phosphatidylglycerophosphate (dihexadecanoyl, n-C16:0) -> Phosphatidylglycerol (dihexadecanoyl, n-C16:0) + Phosphate  (periplasm)
   Genes: pgpA [b0418] or pgpB [b1278]

29. Cardiolipin synthase (periplasmic, n-C16:0)
   2 Phosphatidylglycerol (dihexadecanoyl, n-C16:0) <-> Cardiolipin (tetrahexadecanoyl, n-C16:0) + Glycerol  (periplasm)
   Genes: clsB [b0789] or clsA [b1249]

30. Cardiolipin synthase (periplasmic, n-C16:1)
   2 Phosphatidylglycerol (dihexadec-9-enoyl, n-C16:1) <-> Cardiolipin (tetrahexadec-9-enoyl, n-C16:1) + Glycerol  (periplasm)
   Genes: clsB [b0789] or clsA [b1249]

31. Cardiolipin synthase (periplasmic, n-C18:1)
   2 Phosphatidylglycerol (dioctadec-11-enoyl, n-C18:1) <-> Cardiolipin (tetraoctadec-11-enoyl, n-C18:1) + Glycerol  (periplasm)
   Genes: clsB [b0789] or clsA [b1249]

32. Phosphatidylglycerol phosphate phosphatase (periplasm, n-C16:1), EC 3.1.3.27
   H2O + Phosphatidylglycerophosphate (dihexadec-9-enoyl, n-C16:1) -> Phosphatidylglycerol (dihexadec-9-enoyl, n-C16:1) + Phosphate  (periplasm)
   Genes: pgpA [b0418] or pgpB [b1278]

33. Phosphatidylglycerol phosphate phosphatase (n-C18:0), EC 3.1.3.27
   H2O + Phosphatidylglycerophosphate (dioctadecanoyl, n-C18:0) -> Phosphatidylglycerol (dioctadecanoyl, n-C18:0) + Phosphate  (cytosol)
   Genes: pgpA [b0418] or pgpB [b1278]

34. Phosphatidylglycerol phosphate phosphatase (periplasm, n-C18:0), EC 3.1.3.27
   H2O + Phosphatidylglycerophosphate (dioctadecanoyl, n-C18:0) -> Phosphatidylglycerol (dioctadecanoyl, n-C18:0) + Phosphate  (periplasm)
   Genes: pgpA [b0418] or pgpB [b1278]

35. Phosphatidylglycerol phosphate phosphatase (periplasm, n-C18:1), EC 3.1.3.27
   H2O + Phosphatidylglycerophosphate (dioctadec-11-enoyl, n-C18:1) -> Phosphatidylglycerol (dioctadec-11-enoyl, n-C18:1) + Phosphate  (periplasm)
   Genes: pgpA [b0418] or pgpB [b1278]

36. Phosphatidylserine syntase (n-C12:0), EC 2.7.8.8
   CDP-1,2-didodecanoylglycerol + L-Serine -> CMP C9H12N3O8P + H+ + Phosphatidylserine (didodecanoyl, n-C12:0)  (cytosol)
   Genes: pssA [b2585]

37. Phosphatidylserine syntase (n-C14:0)
   CDP-1,2-ditetradecanoylglycerol + L-Serine -> CMP C9H12N3O8P + H+ + Phosphatidylserine (ditetradecanoyl, n-C14:0)  (cytosol)
   Genes: pssA [b2585]

38. Phosphatidylserine syntase (n-C14:1)
   CDP-1,2-ditetradec-7-enoylglycerol + L-Serine -> CMP C9H12N3O8P + H+ + Phosphatidylserine (ditetradec-7-enoyl, n-C14:1)  (cytosol)
   Genes: pssA [b2585]

39. Phosphatidylserine syntase (n-C18:0), EC 2.7.8.8
   CDP-1,2-dioctadecanoylglycerol + L-Serine -> CMP C9H12N3O8P + H+ + Phosphatidylserine (dioctadecanoyl, n-C18:0)  (cytosol)
   Genes: pssA [b2585]

Genes: plsC, clsB, clsA, cdsA, acpP, plsB, pgpA, pgpB, pgsA, psd, pssA